One subsystem of AGORA2 Acinetobacter baumannii AA 014, a genome-scale metabolic model of Acinetobacter baumannii AA 014, version 2.01: 7 reactions and 11 genes.

1. (5-Glutamyl)-peptide:amino-acid 5-glutamyltransferase, EC 2.3.2.2
   L-3-Cyanoalanine + L-glutamate + H+ <-> gamma-Glutamyl-beta-cyanoalanine + H2O  (cytosol)
   Genes: ACINAA014_RS17280

2. (5-Glutamyl)-peptide:amino-acid 5-glutamyltransferase, EC 2.3.2.2
   L-3-Cyanoalanine + L-glutamate + 2 H+ -> gamma-Glutamyl-3-aminopropiononitrile + CO2 + H2O  (cytosol)
   Genes: ACINAA014_RS17280

3. Alanyl Aminopeptidase (Cys-Gly), EC 3.4.11.1, 3.4.11.2, 3.4.11.23, 3.4.13.-, 3.4.13.18
   L-cysteinylglycine + H2O -> L-cysteine + Glycine  (cytosol)
   Genes: (ACINAA014_RS18635 or ACINAA014_RS20775) or ACINAA014_RS08535 or (ACINAA014_RS19535 or ACINAA014_RS20930) or ACINAA014_RS20510

4. Gamma-Glutamylcysteine Synthetase, EC 6.3.2.2
   ATP + L-cysteine + L-glutamate -> ADP + gamma-L-Glutamyl-L-cysteine + H+ + phosphate  (cytosol)
   Genes: ACINAA014_RS13455

5. Glutathione Synthetase, EC 6.3.2.3
   ATP + gamma-L-Glutamyl-L-cysteine + Glycine -> ADP + Reduced glutathione + H+ + phosphate  (cytosol)
   Genes: ACINAA014_RS13320

6. Glutathione Peroxidase, EC 1.11.1.9
   2 Reduced glutathione + Hydrogen peroxide -> Oxidized glutathione + 2 H2O  (cytosol)
   Genes: ACINAA014_RS17550 or ACINAA014_RS10780

7. Gamma-glutamyltransferase, EC 2.3.2.2
   L-cysteinylglycine + L-glutamate -> Reduced glutathione + H2O  (cytosol)
   Genes: ACINAA014_RS17280

Genes: ACINAA014_RS17280, ACINAA014_RS18635, ACINAA014_RS20775, ACINAA014_RS08535, ACINAA014_RS19535, ACINAA014_RS20930, ACINAA014_RS20510, ACINAA014_RS13455, ACINAA014_RS17550, ACINAA014_RS10780, ACINAA014_RS13320

Subsystem: Glutathione metabolism